One subsystem of AGORA2 Escherichia coli O121 H19 str MT 2, a genome-scale metabolic model of Escherichia coli O121 H19 str MT 2, version 2.01: 12 reactions and 9 genes.

1. ATP phosphoribosyltransferase, EC 2.4.2.17
   ATP + 5-Phospho-alpha-D-ribose 1-diphosphate -> Diphosphate + 1-(5-Phosphoribosyl)-ATP  (cytosol)
   Genes: 1078031.3.3572_1.peg

2. phosphoribosyl-ATP pyrophosphatase, EC 3.6.1.31
   Water + 1-(5-Phosphoribosyl)-ATP -> proton + Diphosphate + 1-(5-Phosphoribosyl)-AMP  (cytosol)
   Genes: 1078031.3.3579_5_4.peg

3. phosphoribosyl-AMP cyclohydrolase, EC 3.5.4.19
   Water + 1-(5-Phosphoribosyl)-AMP -> 1-(5-Phosphoribosyl)-5-[(5-phosphoribosylamino)methylideneamino]imidazole-4-carboxamide  (cytosol)
   Genes: 1078031.3.3579_5_4.peg

4. 1-(5-phosphoribosyl)-5-[(5-phosphoribosylamino)methylideneamino)imidazole-4-carboxamide isomerase, EC 5.3.1.16
   1-(5-Phosphoribosyl)-5-[(5-phosphoribosylamino)methylideneamino]imidazole-4-carboxamide <-> 5-[(5-phospho-1-deoxyribulos-1-ylamino)methylideneamino]-1-(5-phosphoribosyl)imidazole-4-carboxamide  (cytosol)
   Genes: 1078031.3.3577_6.peg

5. Imidazole-glycerol-3-phosphate synthase, EC 2.4.2.-
   L-glutamine + 5-[(5-phospho-1-deoxyribulos-1-ylamino)methylideneamino]-1-(5-phosphoribosyl)imidazole-4-carboxamide -> 5-Amino-1-(5-Phospho-D-ribosyl)imidazole-4-carboxamide + D-erythro-1-(Imidazol-4-yl)glycerol 3-phosphate + L-glutamate + proton  (cytosol)
   Genes: 1078031.3.3576_7.peg

6. imidazoleglycerol-phosphate dehydratase, EC 4.2.1.19
   D-erythro-1-(Imidazol-4-yl)glycerol 3-phosphate -> Water + 3-(Imidazol-4-yl)-2-oxopropyl phosphate  (cytosol)
   Genes: 1078031.3.3575_11_8.peg

7. Histidinol-phosphate aminotransferase (EC 2.6.1.9)
   2-Oxoglutarate + L-Histidinol phosphate <-> L-glutamate + 3-(Imidazol-4-yl)-2-oxopropyl phosphate  (cytosol)
   Genes: 1078031.3.3574_9.peg

8. histidinol-phosphatase, EC 3.1.3.15
   Water + L-Histidinol phosphate -> L-Histidinol + hydrogenphosphate  (cytosol)
   Genes: 1078031.3.3575_11_8.peg

9. histidinol dehydrogenase, EC 1.1.1.23
   Water + L-Histidinol + 2 Nicotinamide adenine dinucleotide -> 3 proton + L-histidine + 2 Nicotinamide adenine dinucleotide - reduced  (cytosol)
   Genes: 1078031.3.3573_15.peg

10. L-histidinol:NAD+ oxidoreductase
   L-Histidinol + Nicotinamide adenine dinucleotide <-> proton + L-Histidinal + Nicotinamide adenine dinucleotide - reduced  (cytosol)
   Genes: KES_RS0118025

11. L-histidinal:NAD+ oxidoreductase
   Water + L-Histidinal + Nicotinamide adenine dinucleotide -> 2 proton + L-histidine + Nicotinamide adenine dinucleotide - reduced  (cytosol)
   Genes: KES_RS0118025

12. iad[c] amidohydrolase, EC 3.5.1.4
   Water + Indole-3-acetamide -> indole-3-acetate + Ammonium  (cytosol)
   Genes: KES_RS0110940

Genes: 1078031.3.3572_1.peg, 1078031.3.3573_15.peg, KES_RS0118025, 1078031.3.3575_11_8.peg, 1078031.3.3574_9.peg, 1078031.3.3576_7.peg, KES_RS0110940, 1078031.3.3579_5_4.peg, 1078031.3.3577_6.peg

Subsystem: Histidine metabolism